Atrazine degradation in Pseudomonas putida (strain DOT-T1E)
Subsystem of Path2Models BMID000000142570, a genome-scale metabolic model of Pseudomonas putida (strain DOT-T1E). It holds 3 reactions and 5 genes.
The model assigns no subsystems; reactions are grouped by the KEGG pathway of their KEGG reaction, so a group may be only a fragment of its pathway. Arrows are two-way because the pipeline did not curate directions.

1. Urea amidohydrolase (MNXR5297_i), EC 3.5.1.5
   2 H(+) + urea + H2O <-> CO(2) + 2 NH4(+)  (intracellular)
   Genes: T1E_4304 or T1E_4305 or T1E_4306
   KEGG R00131

2. 4-(ethylamino)-2-hydroxy-6-(isopropylamino)-1,3,5-triazine ethylaminohydrolase (MNXR60338_i), EC 3.5.99.3
   H2O + 4-amino-6-chloro-1,3,5-triazin-2-ol <-> 2 H(+) + ammelide + Cl(-)  (intracellular)
   Genes: T1E_3327 or T1E_5645
   KEGG R06966

3. 4-(Ethylamino)-2-hydroxy-6-(isopropylamino)-1,3,5-triazine ethylaminohydrolase (MNXR6544_i), EC 3.5.99.3
   H(+) + 4-ethylamino-6-isopropylamino-1,3,5-triazin-2-ol + H2O <-> N-isopropylammelide + ethylamine  (intracellular)
   Genes: T1E_3327 or T1E_5645
   KEGG R05559